Glycosylphosphatidylinositol(GPI)-anchor biosynthesis in Macaca mulatta
Subsystem of Path2Models BMID000000140466, a genome-scale metabolic model of Macaca mulatta. It holds 11 reactions and 19 genes.
The model assigns no subsystems; reactions are grouped by the KEGG pathway of their KEGG reaction, so a group may be only a fragment of its pathway. Arrows are two-way because the pipeline did not curate directions.

1. R05916_c (MNXR59963_i), EC 2.4.1.198
   UDP + MNXM9315 <=> UDP-N-acetyl-alpha-D-glucosamine(2-) + a 1-phosphatidyl-1D-myo-inositol  (intracellular)
   Genes: PIGY or DPM2 or PIGQ or LOC100429200 or PIGH or PIGC or PIGA

2. MNXR16366_i, EC 3.5.1.89
   H2O + MNXM9315 <=> acetate + MNXM7902  (intracellular)
   Genes: PIGL

3. glycoprotein-phosphatidylinositol phosphatidohydrolase (MNXR16762_i), EC 3.1.4.50
   H2O + MNXM7902 <=> a 1,2-diacylglycerol-3-phosphate + 6-(alpha-D-glucosazaniumyl)-1D-myo-inositol  (intracellular)
   Genes: GPLD1

4. R05918_c (MNXR16367_i), EC 2.3.-.-
   CoA + MNXM9282 <=> MNXM7902 + palmitoyl-CoA  (intracellular)
   Genes: PIGW

5. R05919_c (MNXR36236_i)
   Dolichyl phosphate + MNXM9293 <=> Dolichyl phosphate D-mannose + MNXM9282  (intracellular)
   Genes: PIGX or PIGM

6. R05922_c (MNXR36238_i), EC 2.4.1.-
   Dolichyl phosphate D-mannose + MNXM9301 <=> MNXM7903 + Dolichyl phosphate  (intracellular)
   Genes: PIGB

7. MNXR60657_i
   sn-glycero-3-phosphoethanolamine zwitterion + MNXM7903 <=> MNXM13348 + 1,2-diacyl-sn-glycerol  (intracellular)
   Genes: PIGF or PIGO

8. MNXR59964_i, EC 2.7.-.-
   1,2-diacyl-sn-glycerol + MNXM9300 <=> sn-glycero-3-phosphoethanolamine zwitterion + MNXM9293  (intracellular)
   Genes: PIGN

9. MNXR59966_i, EC 2.7.-.-
   sn-glycero-3-phosphoethanolamine zwitterion + MNXM9331 <=> MNXM13363 + 1,2-diacyl-sn-glycerol  (intracellular)
   Genes: PIGG

10. MNXR36357_i
   Dolichyl phosphate + MNXM9266 <=> Dolichyl phosphate D-mannose + MNXM7903  (intracellular)
   Genes: PIGZ

11. MNXR36237_i, EC 2.4.1.-
   Dolichyl phosphate + MNXM9301 <=> Dolichyl phosphate D-mannose + MNXM9300  (intracellular)
   Genes: PIGV

Genes: PIGY, DPM2, PIGQ, LOC100429200, PIGH, PIGC, PIGA, PIGX, PIGM, PIGF, PIGO, PIGL, PIGB, PIGN, GPLD1, PIGW, PIGV, PIGZ, PIGG